Porphyrin and chlorophyll metabolism in Porphyromonas gingivalis
Subsystem of 837.83 (emmamglass/PATHGENN), a genome-scale metabolic model of Porphyromonas gingivalis. It holds 35 reactions and 37 genes.
The model file names no subsystems; reactions are grouped by the subsystem or pathway that their identifiers have in BiGG, VMH, KEGG or MetaCyc, so a group may be only a fragment of its pathway.
Identifiers like pgi:PG_1160 are KEGG genes, often of other species, which seem to stand in for this genome's matching genes.

1. L-threonine-O-3-phosphate carboxy-lyase (rxn04385_c), EC 4.1.1.81
   L-Threonine phosphate + H+ => (R)-1-Aminopropan-2-yl phosphate + CO2  (cytosol)
   Genes: pgi:PG_1160 or pgi:PG_0012

2. Adenosylcobinamide-Phosphate Synthase (rxn24142_c), EC 6.3.1.10
   ATP + (R)-1-Aminopropan-2-yl phosphate + Adenosylcobyric acid <=> ADP + Phosphate + H+ + Adenosyl cobinamide phosphate  (cytosol)
   Genes: pgi:PG_1159

3. rxn04413 (rxn04413_c), EC 2.7.1.156
   Adenosyl cobinamide + GTP <=> Adenosyl cobinamide phosphate + GDP + H+  (cytosol)
   Genes: pgi:PG_0701

4. Adenosyl cobinamide phosphate guanyltransferase (rxn03537_c), EC 2.7.7.62
   GTP + Adenosyl cobinamide phosphate <=> Adenosylcobinamide-GDP + PPi  (cytosol)
   Genes: pgi:PG_0701

5. Cobs (rxn19322_c), EC 2.7.8.26
   alpha-Ribazole + Adenosylcobinamide-GDP <=> H+ + GMP + Calomide  (cytosol)
   Genes: pgi:PG_0703

6. Atp:Cob(I)Alamin Co-Beta-Adenosyltransferase (rxn08194_c), EC 2.5.1.17
   Cbl + ATP <=> Calomide + Triphosphate  (cytosol)
   Genes: pgt:PGTDC60_1091 or pgi:PG_1162

7. ATP:cobinamide Cobeta-adenosyltransferase (rxn05029_c), EC 2.5.1.17
   Cobinamide + ATP <=> Triphosphate + Adenosyl cobinamide  (cytosol)
   Genes: pgt:PGTDC60_1091 or pgi:PG_1162

8. ATP:cob(I)yrinic acid-a,c-diamide Cobeta-adenosyltransferase (rxn03535_c), EC 2.5.1.17
   Cob(I)yrinate diamide + ATP <=> Adenosyl cobyrinate diamide + Triphosphate  (cytosol)
   Genes: pgt:PGTDC60_1091 or pgi:PG_1162

9. adenosylcobyric acid synthase (glutamine-hydrolysing) (rxn03540_c), EC 6.3.5.10
   4 H2O + 4 ATP + 4 L-Glutamine + Adenosyl cobyrinate diamide <=> Adenosylcobyric acid + 4 ADP + 4 Phosphate + 4 L-Glutamate + 4 H+  (cytosol)
   Genes: pgn:PGN_1260

10. Cobyrinate:L-Glutamine Amido-Ligase (Adp-Forming) (rxn06979_c), EC 6.3.5.11
   Cobyrinate + 2 H2O + 2 ATP + 2 L-Glutamine <=> 2 ADP + 2 Phosphate + 2 L-Glutamate + 2 H+ + Cob(II)yrinate diamide  (cytosol)
   Genes: pgi:PG_1163

11. rxn06887 (rxn06887_c), EC 6.3.5.9
   Hydrogenobyrinate + 2 H2O + 2 ATP + 2 L-Glutamine <=> 2 ADP + 2 Phosphate + 2 L-Glutamate + 2 H+ + Hydrogenobyrinate diamide  (cytosol)
   Genes: pgi:PG_1163

12. Hydrogenobyrinic-Acid-A,C-Diamide:Cobalt Cobalt-Ligase (Adp-Forming) (rxn10476_c), EC 6.6.1.2
   Hydrogenobyrinate diamide + H2O + ATP + Co2+ <=> Cob(II)yrinate diamide + ADP + Phosphate + 5 H+  (cytosol)
   Genes: pgi:PG_1553

13. adenosylcobinamide amidohydrolase (rxn03541_c), EC 3.5.1.90
   1-Aminopropan-2-ol + Adenosylcobyric acid <=> H2O + Adenosyl cobinamide  (cytosol)
   Genes: pcag:NCTC12856_00133

14. Adenosyl cobinamide kinase (rxn03536_c), EC 2.7.1.156
   Adenosyl cobinamide + ATP <=> Adenosyl cobinamide phosphate + ADP + H+  (cytosol)
   Genes: pgi:PG_0701

15. adenosylcobyric acid:(R)-1-aminopropan-2-ol ligase (ADP-forming) (rxn05054_c), EC 6.3.1.10
   ATP + 1-Aminopropan-2-ol + Adenosylcobyric acid <=> ADP + Phosphate + H+ + Adenosyl cobinamide  (cytosol)
   Genes: pgi:PG_1159

16. S-Adenosyl-L-methionine:precorrin-3B C17-methyltransferase (rxn03513_c), EC 2.1.1.131
   Precorrin 3B + S-Adenosyl-L-methionine <=> Precorrin 4 + S-Adenosyl-homocysteine + 2 H+  (cytosol)
   Genes: mas:Mahau_1236

17. precorrin-3B C17-methyltransferase (rxn04047_c), EC 2.1.1.131
   Cobalt-precorrin 3 + S-Adenosyl-L-methionine <=> Cobalt-precorrin 4 + S-Adenosyl-homocysteine + H+  (cytosol)
   Genes: mas:Mahau_1236

18. S-Adenosyl-L-Methionine:Cobalt-Precorrin-5B (C1)-Methyltransferase (rxn07587_c), EC 2.1.1.195
   Cobalt-precorrin 5B + S-Adenosyl-L-methionine <=> Cobalt-precorrin 6 + S-Adenosyl-homocysteine + H+  (cytosol)
   Genes: pgi:PG_0210 or fpra:CG447_11805 or fpa:FPR_29210 or pth:PTH_0951

19. Uroporphyrinogen Methyltransferase (rxn35413_c), EC 2.1.1.107
   2 S-Adenosyl-L-methionine + UroporphyrinogenIII <=> 2 S-Adenosyl-homocysteine + H+ + Precorrin 2  (cytosol)
   Genes: cfi:Celf_1266

20. S-Adenosyl-L-Methionine:1-Precorrin-6Y C5,15-Methyltransferase (C-12-Decarboxylating) (rxn03491_c), EC 2.1.1.132
   Precorrin 6B + 2 S-Adenosyl-L-methionine <=> Precorrin 8 + CO2 + 2 S-Adenosyl-homocysteine + 2 H+  (cytosol)
   Genes: pgi:PG_0212

21. S-adenosyl-L-methionine:precorrin-4 C11 methyltransferase (rxn03514_c), EC 2.1.1.133
   S-Adenosyl-L-methionine + Precorrin 4 <=> Precorrin 5 + S-Adenosyl-homocysteine + H+  (cytosol)
   Genes: mana:MAMMFC1_04004

22. Precorrin-4 C11-Methyltransferase (rxn30072_c), EC 2.1.1.133
   S-Adenosyl-L-methionine + Cobalt-precorrin 4 <=> Cobalt-precorrin 5 + S-Adenosyl-homocysteine  (cytosol)
   Genes: mana:MAMMFC1_04004

23. S-Adenosyl-L-methionine:precorrin-4 C20-methyltransferase (rxn02775_c), EC 2.1.1.130
   S-Adenosyl-L-methionine + Precorrin 2 <=> Precorrin 3A + S-Adenosyl-homocysteine + H+  (cytosol)
   Genes: pgi:PG_0480

24. S-adenosyl-L-methionine:cobalt-factor-II C20-methyltransferase (rxn14270_c), EC 2.1.1.151
   S-Adenosyl-L-methionine + Cobalt-precorrin 2 <=> Cobalt-factor III + S-Adenosyl-homocysteine + H+  (cytosol)
   Genes: pgi:PG_0480

25. S-Adenosyl-L-methionine:uroporphyrin-III C-methyltransferase (rxn02774_c), EC 1.3.1.76
   Precorrin 2 + NAD <=> NADH + 2 H+ + Sirohydrochlorin  (cytosol)
   Genes: cfi:Celf_1266

26. Anaerobic Cobalt Chelatase (rxn37661_c), EC 4.99.1.3
   Co2+ + Sirohydrochlorin <=> Cobalt-precorrin 2 + 2 H+  (cytosol)
   Genes: pgi:PG_0669

27. Sirohydrochlorin Ferrochelatase (rxn28987_c), EC 4.99.1.4
   Fe2+ + Sirohydrochlorin <=> Siroheme + 2 H+  (cytosol)
   Genes: cfi:Celf_1266

28. Hydroxymethylbilane hydro-lyase(cyclizing) (rxn31104_c), EC 4.2.1.75
   Hydroxymethylbilane <=> UroporphyrinogenIII + H2O  (cytosol)
   Genes: ial:IALB_0540 or pgi:PG_0202

29. Coproporphyrinogen-Iii:S-Adenosyl-L-Methionine Oxidoreductase(Decarboxylating) (rxn32318_c), EC 1.3.98.3, 1.3.99.22
   CoproporphyrinogenIII + 2 S-Adenosyl-L-methionine <=> ProtoporphyrinogenIX + 2 5'-Deoxyadenosine + 2 CO2 + 2 L-Methionine  (cytosol)
   Genes: buy:D8S85_13420 or chy:CHY_0411 or pet:PEIBARAKI_5567

30. Protoporphyrinogen Oxidase (Ppox) (rxn31241_c), EC 1.3.3.4
   3 O2 + 2 ProtoporphyrinogenIX <=> 6 H2O + 2 Protoporphyrin  (cytosol)
   Genes: pgi:PG_2159

31. Magnesium-protoporphyrin IX chelatase (rxn38539_c), EC 6.6.1.1
   Mg + Protoporphyrin + H2O + ATP <=> Mg-protoporphyrin IX + ADP + Phosphate + 3 H+  (cytosol)
   Genes: naj:B1756_11035 or hlm:DV707_02860 or mka:MK0192 or paut:Pdca_14000

32. FCLT (rxn30378_c), EC 4.99.1.1
   Protoporphyrin + Fe2+ <=> Heme + 2 H+  (cytosol)
   Genes: pgi:PG_0127

33. CobT (rxn38087_c), EC 2.4.2.21
   Dimethylbenzimidazole + Nicotinate ribonucleotide <=> Niacin + H+ + alpha-Ribazole 5'-phosphate  (cytosol)
   Genes: pgi:PG_0702

34. alpha-ribazole 5-phosphate phosphatase (rxn03150_c), EC 3.1.3.73
   alpha-Ribazole 5'-phosphate + H2O => alpha-Ribazole + Phosphate  (cytosol)
   Genes: cth:Cthe_3153 or pgi:PG_2026 or pgi:PG_0704

35. Ferroxidase, Iron Ii:Oxygen Oxidoreductase (rxn31826_c), EC 1.16.3.1
   O2 + 4 H+ + 4 Fe2+ <=> 4 fe3 + 2 H2O  (cytosol)
   Genes: mik:FOE78_15645